A KEGG organism pathway
Organism: Paenibacillus sp. FSL R5-0912 (Prokaryotes > Bacteria > Bacilli > Paenibacillus)
Derived from the reference map by orthology, which does not show that the pathway is active here.

Reaction sequence 1:
Step 1: Sulfate => Adenylyl sulfate. ATP + Sulfate <=> Diphosphate + Adenylyl sulfate (R00529, EC 2.7.7.4). Catalysed by sulfate adenylyltransferase: sat (R50912_30630).
Step 2: Adenylyl sulfate => 3'-Phosphoadenylyl sulfate. ATP + Adenylyl sulfate <=> ADP + 3'-Phosphoadenylyl sulfate (R00509, EC 2.7.1.25). Catalysed by adenylylsulfate kinase: R50912_05640.
Step 3: 3'-Phosphoadenylyl sulfate => Sulfite. Thioredoxin + 3'-Phosphoadenylyl sulfate <=> Thioredoxin disulfide + Sulfite + Adenosine 3',5'-bisphosphate (R02021, EC 1.8.4.8). Catalysed by phosphoadenosine phosphosulfate reductase: R50912_30635.
Step 4: Sulfite => Hydrogen sulfide. Hydrogen sulfide + 3 NADP+ + 3 H2O <=> Sulfite + 3 NADPH + 3 H+ (R00858, EC 1.8.1.2). Catalysed by sulfite reductase (NADPH) flavoprotein alpha-component: R50912_21285; sulfite reductase (NADPH) hemoprotein beta-component: R50912_21280.

Further reactions:
- Hydrogen sulfide => L-Cysteine. O-Acetyl-L-serine + Hydrogen sulfide <=> L-Cysteine + Acetate (R00897, EC 2.5.1.47). Catalysed by cysteine synthase: R50912_00335, R50912_14060.

Name of this pathway: Sulfur cycle - Paenibacillus sp. FSL R5-0912
KEGG pathway paeq01320
Class: Pathway map

Sulfur is one of the six most common chemical elements CHNOPS that constitute living organisms. This map shows a biogeochemical cycle of sulfur compounds and how different microorganisms are responsible for chemical transformations under different environments including atmospheric, hydrospheric and lithospheric environments. Details of chemical reactions and responsible enzymes are shown in map00920 for Sulfur metabolism. Here chemical transformations are represented by KEGG modules, including sulfur reduction from elemental sulfur to hydrogen sulfide by sulfur-reducing bacteria and archaea, sulfide oxidation from hydrogen sulfide to elemental sulfur by sulfur-oxidizing phototrophs, sulfur oxidataion from thiosulfate to sulfate by sulfur-oxidizing chemotrophs, dissimilatory sulfate reduction by sulfate-reducing bacteria and archaea, and assimilatory sulfate reduction by both prokaryotes and eukaryotes excluding animals.

Modules complete in this genome:
- Cysteine biosynthesis, serine => cysteine (M00021)
- Assimilatory sulfate reduction, sulfate => H2S (M00176)
